One subsystem of Phenylobacterium-zucineum (paromita98/RECONSTRUCTION-OF-GENOME-SCALE-METABOLIC-MODEL), a genome-scale metabolic model of Phenylobacterium zucineum: 17 reactions.

- NAD + Ethanol <-> H+ + NADH + Acetaldehyde in the cytosol. Ethanol:NAD+ oxidoreductase (EC 1.1.1.1), no gene assigned.
- NAD + Glycerol <-> H+ + NADH + D-Glyceraldehyde in the cytosol. Glycerol:NAD+ oxidoreductase (EC 1.1.1.1), no gene assigned.
- NAD + Retinol <-> H+ + NADH + Retinal in the cytosol. Retinol:NAD+ oxidoreductase (EC 1.1.1.1), no gene assigned.
- H+ + NADH + Propanal <-> NAD + Optal in the cytosol. Propane-1,3-diol:NAD+ 1-oxidoreductase (EC 1.1.1.1), no gene assigned.
- NAD + 2-phenylethanol <-> H+ + NADH + alpha-Tolualdehyde in the cytosol. Phenylethylalcohol:NAD+ oxidoreductase (EC 1.1.1.1), no gene assigned.
- NAD + Tyrosol <-> H+ + NADH + 4-Hydroxyphenylacetaldehyde in the cytosol. 4-Hydroxyphenylethanol:NAD+ oxidoreductase (EC 1.1.1.1), no gene assigned.
- NAD + 5beta-Cholestane-3alpha,7alpha,26-triol <-> H+ + NADH + 3alpha,7alpha-Dihydroxy-5beta-cholestan-26-al in the cytosol. rxn03282 (EC 1.1.1.1), no gene assigned.
- NAD + 3,4-Dihydroxyphenylethyleneglycol <-> H+ + NADH + 3,4-Dihydroxymandelaldehyde in the cytosol. 3,4-Dihydroxyphenylethyleneglycol:NAD+ oxidoreductase (EC 1.1.1.1), no gene assigned.
- NAD + Isoamyl alcohol <-> H+ + NADH + 3-Methylbutanal in the cytosol. 3-Methylbutanol:NAD(P) oxidoreductase (EC 1.1.1.1), no gene assigned.
- NAD + 1-Naphthalenemethanol <-> H+ + NADH + 1-Naphthaldehyde in the cytosol. 1-hydroxymethylnaphthalene:NAD+ oxidoreductase (EC 1.1.1.1), no gene assigned.
- NAD + (2-Naphthyl)methanol <-> H+ + NADH + 2-Naphthaldehyde in the cytosol. (2-naphthyl)methanol:NAD+ oxidoreductase (EC 1.1.1.1), no gene assigned.
- H+ + NADH + Chloral hydrate -> H2O + NAD + Trichloroethanol in the cytosol. Trichloroethanol:NAD+ oxidoreductase (EC 1.1.1.1), no gene assigned.
- H+ + NADH + Aldophosphamide <-> NAD + Alcophosphamide in the cytosol. alcophosphamide:NAD+ oxidoreductase (EC 1.1.1.1), no gene assigned.
- NAD + 2-Phenyl-1,3-propanediol monocarbamate <-> H+ + NADH + 3-Carbamoyl-2-phenylpropionaldehyde in the cytosol. 2-phenyl-1,3-propanediol monocarbamate:NAD+ oxidoreductase (EC 1.1.1.1), no gene assigned.
- NAD + 4-Hydroxy-5-phenyltetrahydro-1,3-oxazin-2-one <-> H+ + NADH + 5-Phenyl-1,3-oxazinane-2,4-dione in the cytosol. 4-hydroxy-5-phenyltetrahydro-1,3-oxazin-2-one:NAD+ oxidoreductase (EC 1.1.1.1), no gene assigned.
- NAD + trans-3-Chloro-2-propene-1-ol <-> H+ + NADH + 3-Chloroallyl aldehyde in the cytosol. trans-3-Chloro-2-propene-1-ol:NAD+ oxidoreductase (EC 1.1.1.1), no gene assigned.
- NAD + cis-3-Chloro-2-propene-1-ol <-> H+ + NADH + cis-3-Chloroallyl aldehyde in the cytosol. cis-3-Chloro-2-propene-1-ol:NAD+ oxidoreductase (EC 1.1.1.1), no gene assigned.

Subsystem: acetaldehyde biosynthesis I